Exchange and demand reactions in Streptococcus sp. HMSC065C01
Subsystem of 1739422.0 (lanl/friendlyNets), a genome-scale metabolic model of Streptococcus sp. HMSC065C01. It holds 76 reactions.

Boundary reactions, extracellular space, both ways: L-methionine R-oxide; Pb; Salicin; Cd2+; GLUM; D-Fructose; H2O; Cu2+; L-Leucine; D-Mannitol; Cys-Gly; L-Arginine; Ornithine; Ni2+; Maltose; H+; K+; Nicotinamide ribonucleotide; Glycerol; Phosphate; L-Methionine; Zn2+; fe3; Sucrose; Dulcose; Spermidine; D-Methionine; N-Acetyl-D-glucosamine; Butyro-betaine; Gly-Cys; Ursin; LACT; Putrescine; XAN; Riboflavin; L-Cysteine; Sorbitol; D-Mannose; Fe2+; BET; Na+; Mn2+; Co2+; ARSENOBETAINE; L-Methionine S-oxide; Cl-; Hg2+; D-Glucose; TRHL; HYXN; crotonobetaine; Mg; L-Isoleucine; BIOT; Uracil; L-Glutamine; L-Valine; Thiamin; Galactose; CELB; Ala-Ala; O2; CO2; Enterobactin; Fe-enterochlin.
Boundary reactions, cytosol, leaves the system: Biomass; glycogen(n-1); S-Adenosyl-4-methylthio-2-oxobutanoate.
Boundary reactions, extracellular space, enters the system: Ciliatine; Ca2+; Ala-His; 8-Amino-7-oxononanoate; Heme; Dephospho-CoA; 1,2-Diacyl-sn-glycerol dioctadecanoyl.
Boundary reactions, extracellular space, leaves the system: 7-8-Diaminononanoate.